Cell wall biosynthesis in Enterococcus faecalis CH570
Subsystem of AGORA2 Enterococcus faecalis CH570, a genome-scale metabolic model of Enterococcus faecalis CH570, version 2.01. It holds 64 reactions and 29 genes.

- N-Acetyl-beta-D-mannosaminyl-1,4-N-acetyl-D- glucosaminyldiphosphoundecaprenol + 45 CDPglycerol <=> 45 CMP + 45 H+ + Prenol-45n teichoic acid in the cytosol. CDP-glycerol polyglycerophosphate glycerophosphotransferase, encoded by UM5_RS15985 and UM5_RS10125.
- 45 D-alanine + 45 ATP + Prenol-45n teichoic acid => 45 AMP + 45 H2O + 45 Diphosphate + Prenol-45n teichoic acid-alanine substituted in the cytosol. D-alanine-polyphosphoribitol ligase, encoded by UM5_RS17260 and UM5_RS17275 and UM5_RS17270 and UM5_RS17265.
- Peptidoglycan polymer (n-1 subunits) + Prenol-45n teichoic acid-alanine substituted <=> glycerol teichoic acid (n=45), linked, D-ala substituted + Undecaprenyl phosphate in the cytosol. Teichoic acid D-alanine substituted export, encoded by (UM5_RS15945 or UM5_RS14775) and (UM5_RS14770 or UM5_RS15950).
- UDP-N-acetyl-alpha-D-glucosamine(2-) + Undecaprenyl phosphate => UMP + Undecaprenyl diphospho N-acetyl-glucosamine in the cytosol. UDP-N-acetylglucosamine:undecaprenylphosphate N-acetylglucosamine -1-phosphate transferase (EC 2.7.8.33), encoded by UM5_RS14835.
- H2O + 30 UDP-N-acetyl-D-galactosamine(2-) + 30 UDPglucose <=> minor teichoic acid (acetylgalactosamine glucose phosphate, n=30) + 30 UDP + 30 UMP in the cytosol. Minor teichoic acid synthesis (n=30), no gene assigned.
- UDP-N-acetylmuramoyl-L-alanyl-gamma-D-glutamyl-L-lysyl-D-alanyl-D-alanine + Undecaprenyl phosphate => Undecaprenyl-diphospho-N-acetylmuramoyl-L-alanyl-gamma-D-glutamyl-L-lysyl-D-alanyl-D-alanine + UMP in the cytosol. phospho-N-acetylmuramoyl-pentapeptide-transferase (gamma-glutamate) (EC 2.7.8.13), encoded by UM5_RS09185.
- Undecaprenyl-diphospho-N-acetylmuramoyl-L-alanyl-gamma-D-glutamyl-L-lysyl-D-alanyl-D-alanine + UDP-N-acetyl-alpha-D-glucosamine(2-) => H+ + Undecaprenyl-diphospho-N-acetylmuramoyl-(N-acetylglucosamine)-L-alanyl-gamma-D-glutamyl-L-lysyl-D-alanyl-D-alanine + UDP in the cytosol. UDP-N-acetylglucosamine-N-acetylmuramyl-(pentapeptide)pyrophosphoryl-undecaprenol N-acetylglucosamine transferase (EC 2.4.1.227), encoded by UM5_RS09195.
- ATP + Ammonium + Undecaprenyl-diphospho-N-acetylmuramoyl-(N-acetylglucosamine)-L-alanyl-gamma-D-glutamyl-L-lysyl-D-alanyl-D-alanine => ADP + H+ + phosphate + Undecaprenyl-diphospho-N-acetylmuramoyl-(N-acetylglucosamine)-L-alanyl-D-isoglutaminyl-L-lysyl-D-alanyl-D-alanine in the cytosol. glutamine synthetase (uaaGgla) (EC 6.3.1.2), encoded by UM5_RS14660.
- Undecaprenyl phosphate + UDP-N-acetylmuramoyl-L-alanyl-D-glutamyl-meso-2,6-diaminopimeloyl-D-alanyl-D-alanine => Undecaprenyl-diphospho-N-acetylmuramoyl-L-alanyl-D-glutamyl-meso-2,6-diaminopimeloyl-D-alanyl-D-alanine + UMP in the cytosol. phospho-N-acetylmuramoyl-pentapeptide-transferase (meso-2,6-diaminopimelate) (EC 2.7.8.13), encoded by UM5_RS09185.
- UDP-N-acetyl-alpha-D-glucosamine(2-) + Undecaprenyl-diphospho-N-acetylmuramoyl-L-alanyl-D-glutamyl-meso-2,6-diaminopimeloyl-D-alanyl-D-alanine => H+ + Undecaprenyl-diphospho-N-acetylmuramoyl-(N-acetylglucosamine)-L-ala-D-glu-meso-2,6-diaminopimeloyl-D-ala-D-ala + UDP in the cytosol. UDP-N-acetylglucosamine-N-acetylmuramyl-(pentapeptide)pyrophosphoryl-undecaprenol N-acetylglucosamine transferase (EC 2.4.1.227), encoded by UM5_RS09195.
- ATP + Ammonium + Undecaprenyl-diphospho-N-acetylmuramoyl-(N-acetylglucosamine)-L-ala-D-glu-meso-2,6-diaminopimeloyl-D-ala-D-ala => ADP + H+ + phosphate + Undecaprenyl-diphospho-N-acetylmuramoyl-(N-acetylglucosamine)-L-alanyl-D-glutaminyl-meso-2,6-diaminopimeloyl-D-alanyl-D-alanine in the cytosol. glutamine synthetase (uaagmda) (EC 6.3.1.2), encoded by UM5_RS14660.
- Peptidoglycan polymer (n-1 subunits) + H+ + Undecaprenyl-diphospho-N-acetylmuramoyl-(N-acetylglucosamine)-L-ala-D-glu-meso-2,6-diaminopimeloyl-D-ala-D-ala => Peptidoglycan polymer (n subunits) + CO2 + Undecaprenyl diphosphate in the cytosol. Peptidoglycan subunit synthesis, encoded by UM5_RS07705 or UM5_RS12875 or UM5_RS10005.
- H2O + Undecaprenyl diphosphate => H+ + phosphate + Undecaprenyl phosphate in the cytosol. undecaprenyl-diphosphatase (EC 3.6.1.27), encoded by UM5_RS15730.
- Peptidoglycan polymer (n-1 subunits) + Prenol-45n teichoic acid-glucose substituted <=> glycerol teichoic acid (n=45), linked, glucose substituted + Undecaprenyl phosphate in the cytosol. Teichoic acid glucose substituted export, encoded by (UM5_RS14770 or UM5_RS15950) and (UM5_RS15945 or UM5_RS14775).
- Peptidoglycan polymer (n-1 subunits) + Prenol-45n teichoic acid <=> glycerol teichoic acid (n=45), linked, unsubstituted + Undecaprenyl phosphate in the cytosol. Teichoic acid unsubstituted export, encoded by (UM5_RS14775 or UM5_RS15945) and (UM5_RS15950 or UM5_RS14770).
- Prenol-45n teichoic acid + 45 UDPglucose <=> 45 H+ + Prenol-45n teichoic acid-glucose substituted + 45 UDP in the cytosol. Polyglycerol-phosphate alpha-glucosyltransferase, no gene assigned.
- Ethanolamine => Acetaldehyde + Ammonium in the cytosol. Ethanolamine ammonia-lyase (EC 4.3.1.7), encoded by UM5_RS12350 or UM5_RS12345.
- Acetyl-CoA + D-Glucosamine 1-phosphate => N-Acetyl-D-glucosamine 1-phosphate + CoA + H+ in the cytosol. glucosamine-1-phosphate N-acetyltransferase (EC 2.3.1.157), encoded by 1158656.3.176_5_4.peg.
- ATP + Ammonium + Undecaprenyl-diphospho-N-acetylmuramoyl-(N-acetylglucosamine)-L-alanyl-D-glutamyl-L-lysyl-D-alanyl-D-alanine => ADP + H+ + phosphate + Undecaprenyl-diphospho-N-acetylmuramoyl-(N-acetylglucosamine)-L-alanyl-D-glutaminyl-L-lysyl-D-alanyl-D-alanine in the cytosol. glutamine synthetase (uaaAgld) (EC 6.3.1.2), encoded by UM5_RS14660.
- Glycerol 3-phosphate + fa6coa,Iso-C16:0 CoA Isohexadecanoyl-CoA <=> 1-hexadecanoyl-sn-glycerol 3-phosphate + CoA in the cytosol. Hexadecanoyl(palmitoyl)-glycerol-3-phosphate O-acyltransferase, encoded by UM5_RS12405 and UM5_RS19355.
- 1,2-Diisoheptadecanoyl-sn-glycerol + UDPglucose <=> H+ + Monoglucosyl-1,2 diisoheptadecanoylglycerol + UDP in the cytosol. isoheptadecanoyl-UDP-glucosyltransferase (monoglucosyl), no gene assigned.
- Monoglucosyl-1,2 diisoheptadecanoylglycerol + UDPglucose <=> Diglucosyl-1,2 diisoheptadecanoylglycerol + H+ + UDP in the cytosol. isoheptadecanoyl-UDP-glucosyltransferase (diglucosyl), no gene assigned.
- 24 CDPglycerol + Diglucosyl-1,2 diisoheptadecanoylglycerol <=> 24 CMP + 24 H+ + Isoheptadecanoyllipoteichoic acid (n=24), linked, unsubstituted in the cytosol. isoheptadecanoyl-lipoteichoic acid synthesis (n=24), linked, unsubstituted (EC 2.7.8.12), encoded by UM5_RS15985.
- Isoheptadecanoyllipoteichoic acid (n=24), linked, unsubstituted + 24 UDPglucose <=> 24 H+ + Isoheptadecanoyllipoteichoic acid (n=24), linked, glucose substituted + 24 UDP in the cytosol. Isoheptadecanoyl-lipoteichoic acid synthesis n=24 linked glucose substituted, no gene assigned.
- 24 D-alanine + 24 ATP + Isoheptadecanoyllipoteichoic acid (n=24), linked, unsubstituted => 24 AMP + 24 H2O + Isoheptadecanoyllipoteichoic acid (n=24), linked, D-alanine substituted + 24 Diphosphate in the cytosol. Isoheptadecanoyl-lipoteichoic acid synthesis n=24 unlinked D-alanine substituted, encoded by UM5_RS17260.
- Isoheptadecanoyllipoteichoic acid (n=24), linked, unsubstituted + 24 UDP-N-acetyl-alpha-D-glucosamine(2-) <=> 24 H+ + Isoheptadecanoyllipoteichoic acid (n=24), linked, N-acetyl-D-glucosamine + 24 UDP in the cytosol. isoheptadecanoyl-lipoteichoic acid synthesis (n=24), linked, N-acetylglucosamine substituted (EC 2.7.8.-), encoded by UM5_RS14835.
- D-Glucosamine 1-phosphate <=> D-Glucosamine 6-phosphate in the cytosol. phosphoglucosamine mutase (EC 5.4.2.10), encoded by 1158656.3.2078_3.peg.
- Glycerol 3-phosphate + Stearoyl-CoA (n-C18:0CoA) => 1-octadecanoyl-sn-glycerol 3-phosphate + CoA in the cytosol. Stearoyl-glycerol-3-phosphate O-acyltransferase, encoded by UM5_RS12405 and UM5_RS19355.
- 1,2-Diacyl-sn-glycerol (dioctadecanoyl, n-C18:0) + UDPglucose => H+ + Monoglucosyl-1,2 distearoylglycerol + UDP in the cytosol. Stearoyl-UDP-glucosyltransferase monoglucosyl, no gene assigned.
- Monoglucosyl-1,2 distearoylglycerol + UDPglucose => Diglucosyl-1,2 distearoylglycerol + H+ + UDP in the cytosol. Stearoyl-UDP-glucosyltransferase diglucosyl, no gene assigned.
- 24 CDPglycerol + Diglucosyl-1,2 distearoylglycerol <=> 24 CMP + 24 H+ + Stearoyllipoteichoic acid (n=24), linked, unsubstituted in the cytosol. stearoyl-lipoteichoic acid synthesis (n=24), linked, unsubstituted (EC 2.7.8.12), encoded by UM5_RS15985.
- Stearoyllipoteichoic acid (n=24), linked, unsubstituted + 24 UDPglucose <=> 24 H+ + Stearoyllipoteichoic acid (n=24), linked, glucose substituted + 24 UDP in the cytosol. Stearoyl-lipoteichoic acsd synthesis n=24 linked glucose substituted, no gene assigned.
- 24 D-alanine + 24 ATP + Stearoyllipoteichoic acid (n=24), linked, unsubstituted => 24 AMP + 24 H2O + 24 Diphosphate + Stearoyllipoteichoic acid (n=24), linked, D-alanine substituted in the cytosol. Stearoyl-lipoteichoic acid synthesis n=24 unlinked D-alanine substituted, encoded by UM5_RS17260.
- Stearoyllipoteichoic acid (n=24), linked, unsubstituted + 24 UDP-N-acetyl-alpha-D-glucosamine(2-) <=> 24 H+ + Stearoyllipoteichoic acid (n=24), linked, N-acetyl-D-glucosamine + 24 UDP in the cytosol. stearoyl-lipoteichoic acid synthesis (n=24), linked, N-acetylglucosamine substituted (EC 2.7.8.-), encoded by UM5_RS14835.
- Glycerol 3-phosphate + Tetradecanoyl-CoA (n-C14:0CoA) <=> 1-tetradecanoyl-sn-glycerol 3-phosphate + CoA in the cytosol. Tetradecanoyl-CoA(myristoyl)-glycerol-3-phosphate O-acyltransferase, encoded by UM5_RS12405 and UM5_RS19355.
- dTDP-4-dehydro-6-deoxy-alpha-D-glucose(2-) => dTDP-4-dehydro-6-deoxy-L-mannose(2-) in the cytosol. DTDP-4-Dehydrorhamnose 3, 5-Epimerase (EC 5.1.3.13), encoded by UM5_RS14810.
- 24 CDPglycerol + Diglucosyl-1,2 dimyristoylglycerol <=> 24 CMP + 24 H+ + Myristoyllipoteichoic acid (n=24), linked, unsubstituted in the cytosol. myristoyl-lipoteichoic acid synthesis (n=24), linked, unsubstituted (EC 2.7.8.12), encoded by UM5_RS15985.
- 24 D-alanine + 24 ATP + Myristoyllipoteichoic acid (n=24), linked, unsubstituted => 24 AMP + 24 H2O + Myristoyllipoteichoic acid (n=24), linked, D-alanine substituted + 24 Diphosphate in the cytosol. Myristoyl-lipoteichoic acid synthesis n=24 unlinked D-alanine substituted, encoded by UM5_RS17260.
- Myristoyllipoteichoic acid (n=24), linked, unsubstituted + 24 UDP-N-acetyl-alpha-D-glucosamine(2-) <=> 24 H+ + Myristoyllipoteichoic acid (n=24), linked, N-acetyl-D-glucosamine + 24 UDP in the cytosol. myristoyl-lipoteichoic acid synthesis (n=24), linked, N-acetylglucosamine substituted (EC 2.7.8.-), encoded by UM5_RS14835.
- 24 CDPglycerol + Diglucosyl-1,2 dipalmitoylglycerol <=> 24 CMP + 24 H+ + Palmitoyllipoteichoic acid (n=24), linked, unsubstituted in the cytosol. palmitoyl-lipoteichoic acid synthesis (n=24), linked, unsubstituted (EC 2.7.8.12), encoded by UM5_RS15985.
- 24 D-alanine + 24 ATP + Palmitoyllipoteichoic acid (n=24), linked, unsubstituted => 24 AMP + 24 H2O + Palmitoyllipoteichoic acid (n=24), linked, D-alanine substituted + 24 Diphosphate in the cytosol. Palmitoyl-lipoteichoic acid synthesis n=24 unlinked D-alanine substituted, encoded by UM5_RS17260.
- Palmitoyllipoteichoic acid (n=24), linked, unsubstituted + 24 UDP-N-acetyl-alpha-D-glucosamine(2-) <=> 24 H+ + Palmitoyllipoteichoic acid (n=24), linked, N-acetyl-D-glucosamine + 24 UDP in the cytosol. palmitoyl-lipoteichoic acid synthesis (n=24), linked, N-acetylglucosamine substituted (EC 2.7.8.-), encoded by UM5_RS14835.
- 24 CDPglycerol + Diglucosyl-1,2 dianteisopentadecanoylglycerol <=> Anteisopentadecanoyllipoteichoic acid (n=24), linked, unsubstituted + 24 CMP + 24 H+ in the cytosol. anteisopentadecanoyl-lipoteichoic acid synthesis (n=24), linked, unsubstituted (EC 2.7.8.12), encoded by UM5_RS15985.
- Anteisopentadecanoyllipoteichoic acid (n=24), linked, unsubstituted + 24 D-alanine + 24 ATP => Anteisopentadecanoyllipoteichoic acid (n=24), linked, D-alanine substituted + 24 AMP + 24 H2O + 24 Diphosphate in the cytosol. Anteisopentadecanoyl-lipoteichoic acid synthesis n=24 unlinked D-alanine substituted, encoded by UM5_RS17260.
- Anteisopentadecanoyllipoteichoic acid (n=24), linked, unsubstituted + 24 UDP-N-acetyl-alpha-D-glucosamine(2-) <=> Anteisopentadecanoyllipoteichoic acid (n=24), linked, N-acetyl-D-glucosamine + 24 H+ + 24 UDP in the cytosol. anteisopentadecanoyl-lipoteichoic acid synthesis (n=24), linked, N-acetylglucosamine substituted (EC 2.7.8.-), encoded by UM5_RS14835.
- 24 CDPglycerol + Diglucosyl-1,2 dianteisoheptadecanoylglycerol <=> Anteisoheptadecanoyllipoteichoic acid (n=24), linked, unsubstituted + 24 CMP + 24 H+ in the cytosol. anteisoheptadecanoyl-lipoteichoic acid synthesis (n=24), linked, unsubstituted (EC 2.7.8.12), encoded by UM5_RS15985.
- Anteisoheptadecanoyllipoteichoic acid (n=24), linked, unsubstituted + 24 UDPglucose <=> Anteisoheptadecanoyllipoteichoic acid (n=24), linked, glucose substituted + 24 H+ + 24 UDP in the cytosol. Anteisoheptadecanoyl-lipoteichoic acid synthesis n=24 linked glucose substituted, no gene assigned.
- Anteisoheptadecanoyllipoteichoic acid (n=24), linked, unsubstituted + 24 D-alanine + 24 ATP => Anteisoheptadecanoyllipoteichoic acid (n=24), linked, D-alanine substituted + 24 AMP + 24 H2O + 24 Diphosphate in the cytosol. Anteisoheptadecanoyl-lipoteichoic acid synthesis n=24 unlinked D-alanine substituted, encoded by UM5_RS17260.
- Anteisoheptadecanoyllipoteichoic acid (n=24), linked, unsubstituted + 24 UDP-N-acetyl-alpha-D-glucosamine(2-) <=> Anteisoheptadecanoyllipoteichoic acid (n=24), linked, N-acetyl-D-glucosamine + 24 H+ + 24 UDP in the cytosol. anteisoheptadecanoyl-lipoteichoic acid synthesis (n=24), linked, N-acetylglucosamine substituted (EC 2.7.8.-), encoded by UM5_RS14835.
- 24 CDPglycerol + Diglucosyl-1,2 diisotetradecanoylglycerol <=> 24 CMP + 24 H+ + Isotetradecanoyllipoteichoic acid (n=24), linked, unsubstituted in the cytosol. isotetradecanoyl-lipoteichoic acid synthesis (n=24), linked, unsubstituted (EC 2.7.8.12), encoded by UM5_RS15985.
- 24 D-alanine + 24 ATP + Isotetradecanoyllipoteichoic acid (n=24), linked, unsubstituted => 24 AMP + 24 H2O + Isotetradecanoyllipoteichoic acid (n=24), linked, D-alanine substituted + 24 Diphosphate in the cytosol. Isotetradecanoyl-lipoteichoic acid synthesis n=24 unlinked D-alanine substituted, encoded by UM5_RS17260.
- Isotetradecanoyllipoteichoic acid (n=24), linked, unsubstituted + 24 UDP-N-acetyl-alpha-D-glucosamine(2-) <=> 24 H+ + Isotetradecanoyllipoteichoic acid (n=24), linked, N-acetyl-D-glucosamine + 24 UDP in the cytosol. isotetradecanoyl-lipoteichoic acid synthesis (n=24), linked, N-acetylglucosamine substituted (EC 2.7.8.-), encoded by UM5_RS14835.
- 24 CDPglycerol + Diglucosyl-1,2 diisopentadecanoylglycerol <=> 24 CMP + 24 H+ + Isopentadecanoyllipoteichoic acid (n=24), linked, unsubstituted in the cytosol. isopentadecanoyl-lipoteichoic acid synthesis (n=24), linked, unsubstituted (EC 2.7.8.12), encoded by UM5_RS15985.
- 24 D-alanine + 24 ATP + Isopentadecanoyllipoteichoic acid (n=24), linked, unsubstituted => 24 AMP + 24 H2O + Isopentadecanoyllipoteichoic acid (n=24), linked, D-alanine substituted + 24 Diphosphate in the cytosol. Isopentadecanoyl-lipoteichoic acid synthesis n=24 unlinked D-alanine substituted, encoded by UM5_RS17260.
- Isopentadecanoyllipoteichoic acid (n=24), linked, unsubstituted + 24 UDP-N-acetyl-alpha-D-glucosamine(2-) <=> 24 H+ + Isopentadecanoyllipoteichoic acid (n=24), linked, N-acetyl-D-glucosamine + 24 UDP in the cytosol. isopentadecanoyl-lipoteichoic acid synthesis (n=24), linked, N-acetylglucosamine substituted (EC 2.7.8.-), encoded by UM5_RS14835.
- 24 CDPglycerol + Diglucosyl-1,2 diisohexadecanoylglycerol <=> 24 CMP + 24 H+ + Isohexadecanoyllipoteichoic acid (n=24), linked, unsubstituted in the cytosol. isohexadecanoyl-lipoteichoic acid synthesis (n=24), linked, unsubstituted (EC 2.7.8.12), encoded by UM5_RS15985.
- 24 D-alanine + 24 ATP + Isohexadecanoyllipoteichoic acid (n=24), linked, unsubstituted => 24 AMP + 24 H2O + Isohexadecanoyllipoteichoic acid (n=24), linked, D-alanine substituted + 24 Diphosphate in the cytosol. Isohexadecanoyl-lipoteichoic acid synthesis n=24 unlinked D-alanine substituted, encoded by UM5_RS17260.
- Isohexadecanoyllipoteichoic acid (n=24), linked, unsubstituted + 24 UDP-N-acetyl-alpha-D-glucosamine(2-) <=> 24 H+ + Isohexadecanoyllipoteichoic acid (n=24), linked, N-acetyl-D-glucosamine + 24 UDP in the cytosol. isohexadecanoyl-lipoteichoic acid synthesis (n=24), linked, N-acetylglucosamine substituted (EC 2.7.8.-), encoded by UM5_RS14835.
- H+ + NADPH + UDP-N-acetyl-3-O-(1-carboxyvinyl)-D-glucosamine => NADP+ + UDP-N-acetylmuramate in the cytosol. UDP-N-acetylenolpyruvoylglucosamine reductase (EC 1.1.1.158), encoded by UM5_RS17200.
- L-alanine + ATP + UDP-N-acetylmuramate => ADP + H+ + phosphate + UDP-N-acetylmuramoyl-L-alanine in the cytosol. UDP-N-acetylmuramoyl-L-alanine synthetase (EC 6.3.2.8), encoded by UM5_RS13660.
- ATP + D-Glutamate + UDP-N-acetylmuramoyl-L-alanine => ADP + H+ + phosphate + UDP-N-acetylmuramoyl-L-alanyl-D-glutamate in the cytosol. UDP-N-acetylmuramoyl-L-alanyl-D-glutamate synthetase (EC 6.3.2.9), encoded by UM5_RS09190.
- meso-2,6-Diaminoheptanedioate + ATP + UDP-N-acetylmuramoyl-L-alanyl-D-glutamate => ADP + H+ + phosphate + UDP-N-acetylmuramoyl-L-alanyl-D-gamma-glutamyl-meso-2,6-diaminopimelate in the cytosol. UDP-N-acetylmuramoyl-L-alanyl-D-glutamyl-meso-2,6-diaminopimelate synthetase (EC 6.3.2.13), no gene assigned.
- D-Alanyl-D-alanine + ATP + UDP-N-acetylmuramoyl-L-alanyl-D-gamma-glutamyl-meso-2,6-diaminopimelate => ADP + H+ + phosphate + UDP-N-acetylmuramoyl-L-alanyl-D-glutamyl-meso-2,6-diaminopimeloyl-D-alanyl-D-alanine in the cytosol. UDP-N-acetylmuramoyl-L-alanyl-D-glutamyl-meso-2,6-diaminopimeloyl-D-alanyl-D-alanine synthetase (EC 6.3.2.15), no gene assigned.
- Farnesyl diphosphate + 8 Isopentenyl diphosphate => 8 Diphosphate + Undecaprenyl diphosphate in the cytosol. Undecaprenyl diphosphate synthase (EC 2.5.1.31), encoded by UM5_RS15995.